Terpenoid backbone biosynthesis in Streptococcus oralis SK255
Subsystem of AGORA2 Streptococcus oralis SK255, a genome-scale metabolic model of Streptococcus oralis SK255, version 2.01. It holds 5 reactions and 4 genes.

1. Hexaprenyl-pyrophosphate-synthase, EC 2.5.1.83
   Farnesyl diphosphate + 3 Isopentenyl diphosphate => all-trans-Hexaprenyl diphosphate + 3 Diphosphate  (cytosol)
   MetaNetX MNXR57406

2. trans-hexaprenyltranstransferase, EC 2.5.1.30
   all-trans-Hexaprenyl diphosphate + Isopentenyl diphosphate => all-trans-Heptaprenyl diphosphate + Diphosphate  (cytosol)
   MetaNetX MNXR69238

3. all-trans-Heptaprenyltransferase, EC 2.5.1.90
   all-trans-Heptaprenyl diphosphate + Isopentenyl diphosphate => all-trans-Octaprenyl diphosphate + Diphosphate  (cytosol)
   MetaNetX MNXR74518

4. dimethylallyl-diphosphate:leachianone-G 2-dimethylallyltransferase
   Dimethylallyl diphosphate + Leachianone G <=> Diphosphate + Sophoraflavanone G  (cytosol)
   Genes: HMPREF9968_RS07130

5. 2-C-methyl-D-erythritol 4-phosphate cytidylyltransferase, EC 2.7.7.60
   2-C-methyl-D-erythritol 4-phosphate + CTP + H+ => 4-(cytidine 5-diphospho)-2-C-methyl-D-erythritol + Diphosphate  (cytosol)
   Genes: WP_002875764.1 or HMPREF9968_RS12030 or WP_000638516.1
   MetaNetX MNXR69431